KBase model GCF_000092205.1, a genome-scale metabolic model of Desulfurivibrio alkaliphilus AHT 2: subsystems with one or two reactions
The model file names no subsystems; reactions are grouped by the subsystem or pathway that their identifiers have in BiGG, VMH, KEGG or MetaCyc, so a group may be only a fragment of its pathway.

1. Isochorismate pyruvate-hydrolase, EC 3.3.2.1
   H2O + Isochorismate => Pyruvate + 2,3-Dihydroxy-2,3-dihydrobenzoate  (cytosol)
   Genes: DAAHT2_RS02875
Subsystem: Biosynthesis of siderophore group nonribosomal peptides

1. 2-phenylacetamide amidohydrolase, EC 3.5.1.4
   H2O + H+ + 2-Phenylacetamide <=> NH3 + PACT  (cytosol)
   Genes: DAAHT2_RS10065
2. L-Phenylalanine:2-oxoglutarate aminotransferase, EC 2.6.1.1, 2.6.1.5, 2.6.1.57
   2-Oxoglutarate + L-Phenylalanine <=> L-Glutamate + Phenylpyruvate  (cytosol)
   Genes: DAAHT2_RS00530 or DAAHT2_RS13535
Subsystem: Phenylalanine metabolism

1. Lactose galactohydrolase, EC 3.2.1.108, 3.2.1.23
   H2O + LACT <=> D-Glucose + Galactose  (cytosol)
   Genes: DAAHT2_RS11605
2. Amylomaltase (maltohexaose), EC 2.4.1.25
   Maltose + Maltohexaose <=> D-Glucose + Maltoheptaose  (cytosol)
   Genes: DAAHT2_RS05435
Subsystem: Alternate Carbon Metabolism

1. D-arabinose-5-phosphate aldose-ketose-isomerase, EC 5.3.1.13
   D-Arabinose5-phosphate <=> D-Ribulose5-phosphate  (cytosol)
   Genes: DAAHT2_RS08325
Subsystem: superpathway of (Kdo)2-lipid A biosynthesis

1. diphosphate phosphohydrolase, EC 3.6.1.1
   H2O + PPi => 2 Phosphate + H+  (cytosol)
   Genes: DAAHT2_RS03525
Subsystem: (aminomethyl)phosphonate degradation

1. heptosyltransferase I (LPS core synthesis), EC 2.4.-.-
   3 H+ + kdo2-lipid a + ADP-L-glycero-D-manno-heptose <=> ADP + heptosyl-kdo2-lipidA  (cytosol)
   Genes: DAAHT2_RS05610
2. heptosyltransferase II (LPS core synthesis), EC 2.-.-.-
   ADP-L-glycero-D-manno-heptose + heptosyl-kdo2-lipidA => ADP + heptosyl-heptosyl-kdo2-lipidA  (cytosol)
Subsystem: Lipid A-core biosynthesis (E. coli K-12)

1. O3-acetyl-L-serine:thiosulfate 2-amino-2-carboxyethyltransferase (reducing, L-cysteine-forming), EC 2.5.1.47, 2.5.1.49
   H2S2O3 + O-Acetyl-L-serine + trdrd => Acetate + H+ + Sulfite + L-Cysteine + trdox  (cytosol)
   Genes: DAAHT2_RS12005 and DAAHT2_RS07150
Subsystem: Cysteine Metabolism

1. H2Ot5
   H2O [cytosol] => H2O [extracellular space]
2. GLUt2
   L-Glutamate [extracellular space] + H+ [extracellular space] <=> L-Glutamate [cytosol] + H+ [cytosol]
   Genes: DAAHT2_RS13005
Subsystem: Transport, Vacuolar

1. 1D-myo-Inositol 1-phosphate phosphohydrolase, EC 3.1.3.25
   H2O + Inositol 1-phosphate => Phosphate + L-Inositol  (cytosol)
   Genes: DAAHT2_RS00740
2. 1D-myo-Inositol 4-phosphate phosphohydrolase, EC 3.1.3.25
   H2O + Inositol 4-phosphate => Phosphate + L-Inositol  (cytosol)
   Genes: DAAHT2_RS00740
Subsystem: Inositol phosphate metabolism

1. dihydroorotic acid (menaquinone-8), EC 1.3.3.1
   S-Dihydroorotate + Menaquinone 8 => Orotate + Menaquinol 8  (cytosol)
   Genes: DAAHT2_RS10185 and DAAHT2_RS10180
Subsystem: Purine and Pyrimidine Biosynthesis

1. UDP-N-acetyl-D-mannosamine:N-acetyl-beta-D-glucosaminyldiphosphoundecaprenol beta-1,4-N-acetylmannosaminyltransferase, EC 2.4.1.187
   UDP-N-acetyl-D-mannosamine + Undecaprenyl diphospho N-acetyl-glucosamine <=> UDP + N-Acetyl-beta-D-mannosaminyl-1,4-N-acetyl-D- glucosaminyldiphosphoundecaprenol  (cytosol)
   Genes: DAAHT2_RS09045
Subsystem: poly(ribitol phosphate) wall teichoic acid biosynthesis I (B. subtilis)

1. AMP,sulfite:acceptor oxidoreductase (adenosine-5'-phosphosulfate-forming), EC 1.8.99.2
   APS + FADH2 => FAD + AMP + 2 H+ + Sulfite  (cytosol)
   Genes: DAAHT2_RS07525 and DAAHT2_RS07530
2. L-homocysteine hydrogen-sulfide-lyase (deaminating; 2-oxobutanoate-forming), EC 4.4.1.2
   H2O + Homocysteine => NH3 + H+ + 2-Oxobutyrate + H2S  (cytosol)
Subsystem: Sulfur metabolism

1. acyl-CoA:sn-glycerol-3-phosphate 1-O-acyltransferase, EC 2.3.1.15
   Glycerol-3-phosphate + strcoa => CoA + 1-octadecanoyl-sn-glycerol 3-phosphate  (cytosol)
   Genes: DAAHT2_RS11880 and DAAHT2_RS06600
Subsystem: superpathway of phospholipid biosynthesis I (bacteria)

1. Acylamide aminohydrolase, EC 3.5.1.4
   H2O + Benzamide => NH3 + Benzoate  (cytosol)
   Genes: DAAHT2_RS10065
Subsystem: Aminobenzoate degradation

1. UTP:alpha-D-glucose-1-phosphate uridylyltransferase, EC 2.7.7.9
   UTP + Glucose-1-phosphate <=> PPi + UDP-glucose  (cytosol)
   Genes: DAAHT2_RS01875
Subsystem: Pentose and glucuronate interconversions

1. Superoxide:superoxide oxidoreductase, EC 1.15.1.1
   2 H+ + 2 O2- => O2 + H2O2  (cytosol)
   Genes: DAAHT2_RS06390
Subsystem: superoxide radicals degradation

1. NADH dehydrogenase (ubiquinone-8 & 3.5 protons), EC 1.6.5.3
   NADH [cytosol] + 4.5 H+ [cytosol] + Ubiquinone-8 [cytosol] <=> NAD [cytosol] + 3.5 H+ [extracellular space] + Ubiquinol-8 [cytosol]
   Genes: DAAHT2_RS09775 and DAAHT2_RS11950 and DAAHT2_RS09785 and DAAHT2_RS11955 and DAAHT2_RS12790 and DAAHT2_RS09735 and DAAHT2_RS09755 and DAAHT2_RS09745 and DAAHT2_RS12800 and DAAHT2_RS09760 and DAAHT2_RS09770 and DAAHT2_RS00395 and DAAHT2_RS09790 and DAAHT2_RS09740 and DAAHT2_RS09780
Subsystem: Oxidoreduction of electron transfer metabolites

1. Farnesyl diphosphate:Isopentenyl diphosphate farnesyl cistransferase, EC 2.5.1.-
   Isopentenyldiphosphate + Farnesyldiphosphate => PPi + H+ + trans,trans,cis-Geranylgeranyl diphosphate  (cytosol)
   Genes: DAAHT2_RS04970
Subsystem: rubber biosynthesis

1. rxn02527, EC 1.1.1.-
   NADH + H+ + Butanal <=> NAD + n-Butanol  (cytosol)
   Genes: DAAHT2_RS10760
2. Acetoacetate:CoA ligase (AMP-forming), EC 6.2.1.16
   ATP + CoA + Acetoacetate => PPi + AMP + H+ + Acetoacetyl-CoA  (cytosol)
   Genes: DAAHT2_RS10865 and DAAHT2_RS08925
Subsystem: Butanoate metabolism

1. L-cysteinylglycine dipeptidase, EC 3.4.11.1, 3.4.11.2, 3.4.11.23
   H2O + Cys-Gly <=> Glycine + L-Cysteine  (cytosol)
   Genes: DAAHT2_RS07300 or DAAHT2_RS04450 or DAAHT2_RS09720 or DAAHT2_RS01360
2. glutathione gamma-glutamylaminopeptidase, EC 2.3.2.2, 3.4.19.13
   L-Glutamate + Cys-Gly => H2O + GSH  (cytosol)
Subsystem: Glutathione metabolism

1. rxn11040, EC 1.1.1.343, 1.1.1.44
   NAD + 6-Phospho-D-gluconate <=> NADH + CO2 + D-Ribulose5-phosphate  (cytosol)
   Genes: DAAHT2_RS06295
Subsystem: heterolactic fermentation

1. F(1)-ATPase, EC 3.6.3.14, 7.1.2.2
   ADP [cytosol] + Phosphate [cytosol] + 4 H+ [extracellular space] <=> H2O [cytosol] + ATP [cytosol] + 3 H+ [cytosol]
   Genes: DAAHT2_RS09625 and DAAHT2_RS09620 and DAAHT2_RS09640 and DAAHT2_RS09630 and DAAHT2_RS09635 and DAAHT2_RS12865
Subsystem: ATP biosynthesis

1. S-adenosyl-L-methionine:uroporphyrinogen-III C-methyltransferase, EC 2.1.1.107
   S-Adenosyl-L-methionine + UroporphyrinogenIII <=> S-Adenosyl-homocysteine + H+ + Precorrin 1  (cytosol)
   Genes: DAAHT2_RS02740
2. S-adenosyl-L-methionine:precorrin-1 C-methyltransferase, EC 2.1.1.107
   S-Adenosyl-L-methionine + Precorrin 1 <=> S-Adenosyl-homocysteine + Precorrin 2  (cytosol)
   Genes: DAAHT2_RS02740
Subsystem: adenosylcobalamin biosynthesis II (aerobic)

1. alanine racemase, EC 5.1.1.1
   L-Alanine <=> D-Alanine  (cytosol)
   Genes: DAAHT2_RS08485
2. D-AlanineD-Alanine ligase (ADP-forming), EC 6.3.2.4
   ATP + 2 D-Alanine => ADP + Phosphate + H+ + Ala-Ala  (cytosol)
Subsystem: D-Alanine metabolism

1. dihydronicotinamide adenine dinucleotide-coenzyme Q reductase, EC 1.6.5.2, 1.6.5.3, 1.6.5.9
   NADH + H+ + Ubiquinone-8 => NAD + Ubiquinol-8  (cytosol)
   Genes: DAAHT2_RS01515
Subsystem: aerobic respiration I (cytochrome c)

1. ATP:selenide, water phosphotransferase, EC 2.7.9.3
   H2O + ATP + Selenide <=> Phosphate + AMP + 2 H+ + Selenophosphate  (cytosol)
   Genes: DAAHT2_RS02445 and DAAHT2_RS10685
Subsystem: Selenocompound metabolism

1. phosphate transport in/out via three Na+ symporter, EC 2.A.58.-.-
   Phosphate [extracellular space] + 3 Na+ [extracellular space] <=> Phosphate [cytosol] + 3 Na+ [cytosol]
   Genes: DAAHT2_RS01030 and DAAHT2_RS06200
2. calcium transport in/out via proton antiporter, EC 2.A.19.-.-
   Ca2+ [extracellular space] + H+ [cytosol] => Ca2+ [cytosol] + H+ [extracellular space]
Subsystem: Transport, extracellular

1. D-Fructose 6-phosphate:D-glyceraldehyde-3-phosphate glycolaldehyde transferase, EC 2.2.1.1
   D-fructose-6-phosphate + Glyceraldehyde3-phosphate <=> D-Xylulose5-phosphate + D-Erythrose4-phosphate  (cytosol)
   Genes: DAAHT2_RS02385
Subsystem: Carbon fixation in photosynthetic organisms

1. L-aspartate 1-carboxy-lyase (beta-alanine-forming), EC 4.1.1.11, 4.1.1.15
   L-Aspartate + H+ => CO2 + beta-Alanine  (cytosol)
   Genes: DAAHT2_RS03675
2. (R)-Pantoate:beta-alanine ligase (AMP-forming), EC 6.3.2.1
   ATP + beta-Alanine + Pantoate => PPi + AMP + 2 H+ + PAN  (cytosol)
   Genes: DAAHT2_RS03670
Subsystem: beta-Alanine metabolism

1. acyl-coenzyme A ligase, EC 6.2.1.3
   ATP + CoA + ocdca => PPi + AMP + H+ + strcoa  (cytosol)
   Genes: DAAHT2_RS10865 and DAAHT2_RS08925
2. acyl-coenzyme A ligase, EC 6.2.1.3
   ATP + CoA + Myristic acid => PPi + AMP + H+ + Myristoyl-CoA  (cytosol)
   Genes: DAAHT2_RS10865 and DAAHT2_RS08925
Subsystem: long-chain fatty acid activation

1. 2-oxoglutarate synthase (rev), EC 1.2.7.3
   CO2 + H+ + Succinyl-CoA + Reducedferredoxin <=> CoA + 2-Oxoglutarate + Oxidizedferredoxin  (cytosol)
   Genes: DAAHT2_RS01050 or DAAHT2_RS01045
Subsystem: Central Metabolism

1. Glycerol:NAD+ oxidoreductase, EC 1.1.1.-, 1.1.1.1, 1.1.1.21
   NAD + Glycerol <=> NADH + H+ + D-Glyceraldehyde  (cytosol)
   Genes: DAAHT2_RS09430 and DAAHT2_RS04840
2. ATP:glycerol 3-phosphotransferase, EC 2.7.1.30
   ATP + Glycerol => ADP + H+ + Glycerol-3-phosphate  (cytosol)
Subsystem: Glycerolipid metabolism

1. potassium transport out via proton antiport, EC 2.A.37.-.-
   H+ [extracellular space] + K+ [cytosol] <=> H+ [cytosol] + K+ [extracellular space]
   Genes: DAAHT2_RS11835 or (DAAHT2_RS02950 and DAAHT2_RS11840)
Subsystem: Channel-type facilitator

1. AMID5, EC 3.5.1.4
   H2O + Acrylamide => NH3 + Acrylate  (cytosol)
   Genes: DAAHT2_RS10065
Subsystem: Styrene degradation

1. UDPglucose:D-glucose-6-phosphate 1-alpha-D-glucosyltransferase, EC 2.4.1.15
   UDP-glucose + D-glucose-6-phosphate <=> UDP + Trehalose 6-phosphate  (cytosol)
   Genes: DAAHT2_RS08395
Subsystem: trehalose biosynthesis I

1. adenylate kinase (Inorganic triphosphate)
   AMP + Triphosphate <=> ADP + PPi  (cytosol)
   Genes: DAAHT2_RS07735 and DAAHT2_RS02185
Subsystem: Nucleotide Metabolism

1. (S)-dihydroorotate:quinone oxidoreductase, EC 1.3.3.1, 1.3.5.2
   S-Dihydroorotate + Ubiquinone-8 => Orotate + Ubiquinol-8  (cytosol)
   Genes: DAAHT2_RS10185 and DAAHT2_RS10180
Subsystem: superpathway of histidine, purine, and pyrimidine biosynthesis

1. Potassium uptake, EC 1.A.1.-.-
   K+ [extracellular space] <=> K+ [cytosol]
   Genes: DAAHT2_RS03230 and DAAHT2_RS03750 and DAAHT2_RS13305
Subsystem: Transport, Outer Membrane Porin

1. Indole-3-acetamide amidohydrolase, EC 3.5.1.4
   H2O + Indole-3-acetamide => NH3 + Indoleacetate  (cytosol)
   Genes: DAAHT2_RS10065
Subsystem: Tryptophan metabolism

1. ATP:Sedoheptulose 7-phosphate 1-phosphotransferase, EC 2.7.1.11
   ATP + Sedoheptulose7-phosphate <=> ADP + H+ + Sedoheptulose 1,7-bisphosphate  (cytosol)
   Genes: DAAHT2_RS06465
Subsystem: sedoheptulose bisphosphate bypass

1. D-glucose-6-phosphate:NADP+ 1-oxidoreductase, EC 1.1.1.363, 1.1.1.49
   NADP + D-glucose-6-phosphate <=> NADPH + H+ + 6-phospho-D-glucono-1-5-lactone  (cytosol)
   Genes: DAAHT2_RS00220
Subsystem: pentose phosphate pathway (oxidative branch) I

1. fatty-acid--CoA ligase (octadecenoate)
   ATP + CoA + octadecenoate => PPi + AMP + Octadecenoyl-CoA  (cytosol)
   Genes: DAAHT2_RS10865 and DAAHT2_RS08925
Subsystem: Fatty acid activation

1. 4-oxalocrotonate tautomerase, EC 5.3.2.-, 5.3.2.6
   2-Hydroxymuconate => 4-Oxalocrotonate  (cytosol)
   Genes: DAAHT2_RS12420
Subsystem: Benzoate degradation

1. 4-methyl-2-oxopentanoate:NAD+ oxidoreductase (CoA-mehtylpropanoylating), EC 1.2.1.25
   NAD + CoA + 4MOP => NADH + CO2 + Isovaleryl-CoA  (cytosol)
Subsystem: L-leucine degradation I

1. Fatty acid oxidation (n-C16:1)
   7 H2O + ATP + 7 NAD + 8 CoA + 6 FAD + hexadecenoate => 7 NADH + PPi + AMP + 8 Acetyl-CoA + 2 H+ + 6 FADH2  (cytosol)
2. stearoyl-CoA desaturase (n-C18:0CoA -> n-C18:1CoA)
   2 H2O + NADP + Octadecenoyl-CoA => NADPH + O2 + 2 H+ + strcoa  (cytosol)
Subsystem: Fatty Acid Metabolism

1. (S)-3-methyl-2-oxopentanoate:NAD+ 2-oxidoreductase (CoA-methylbutanoylating), EC 1.2.1.-, 1.2.1.25
   NAD + CoA + 3MOP => NADH + CO2 + 2-Methylbutyryl-CoA  (cytosol)
Subsystem: L-isoleucine degradation I

1. D-glucose transport in via proton symport
   D-Glucose [extracellular space] + H+ [extracellular space] => D-Glucose [cytosol] + H+ [cytosol]
Subsystem: 1,3-propanediol biosynthesis (engineered)

1. L-Aspartate-4-semialdehyde hydro-lyase (adding pyruvate and cyclizing), EC 4.2.1.52
   Pyruvate + L-Aspartate4-semialdehyde => 2 H2O + H+ + Dihydrodipicolinate  (cytosol)
Subsystem: L-lysine biosynthesis I

1. ATP diphosphohydrolase (phosphate-forming), EC 3.6.1.5
   2 Phosphate + 3 H+ + UMP => 2 H2O + UTP  (cytosol)
Subsystem: UTP and CTP dephosphorylation II

1. trans-hexaprenyltranstransferase, EC 2.5.1.-, 2.5.1.30
   Isopentenyldiphosphate + all-trans-Hexaprenyl diphosphate => PPi + H+ + all-trans-Heptaprenyl diphosphate  (cytosol)
Subsystem: Teichoic acid biosynthesis

1. 4-hydroxybenzaldehyde:NAD+ oxidoreductase, EC 1.2.1.28, 1.2.1.64
   H2O + NAD + p-Hydroxybenzaldehyde => NADH + 2 H+ + 4-Hydroxybenzoate  (cytosol)
Subsystem: Toluene degradation

1. 3-isopropylmalate dehydrogenase
   NAD + 2-Isopropylmalate => NADH + CO2 + 4MOP  (cytosol)
Subsystem: Valine, leucine, and isoleucine metabolism